Cardiolipin Biosynthesis CL(15:0/a-15:0/23:0/a-25:0) (SMP0662952)

Organism: Rattus norvegicus
Category: Metabolite Pathway / Metabolic
Propagated by homology from SMP0222438

Summary
Cardiolipin (CL) is an important component of the inner mitochondrial membrane where it constitutes about 20% of the total lipid composition. It is essential for the optimal function of numerous enzymes that are involved in mitochondrial energy metabolism (Wikipedia). Cardiolipin biosynthesis occurs mainly in the mitochondria, but there also exists an alternative synthesis route for CDP-diacylglycerol that takes place in the endoplasmic reticulum. This second route may supplement this pathway. All membrane-localized enzymes are coloured dark green in the image. First, dihydroxyacetone phosphate (or glycerone phosphate) from glycolysis is used by the cytosolic enzyme glycerol-3-phosphate dehydrogenase [NAD(+)] to synthesize sn-glycerol 3-phosphate. Second, the mitochondrial outer membrane enzyme glycerol-3-phosphate acyltransferase esterifies an acyl-group to the sn-1 position of sn-glycerol 3-phosphate to form 1-acyl-sn-glycerol 3-phosphate (lysophosphatidic acid or LPA). Third, the enzyme 1-acyl-sn-glycerol-3-phosphate acyltransferase converts LPA into phosphatidic acid (PA or 1,2-diacyl-sn-glycerol 3-phosphate) by esterifying an acyl-group to the sn-2 position of the glycerol backbone. PA is then transferred to the inner mitochondrial membrane to continue cardiolipin synthesis. Fourth, magnesium-dependent phosphatidate cytidylyltransferase catalyzes the conversion of PA into CDP-diacylglycerol. Fifth, CDP-diacylglycerol--glycerol-3-phosphate 3-phosphatidyltransferase synthesizes phosphatidylglycerophosphate (PGP). Sixth, phosphatidylglycerophosphatase and protein-tyrosine phosphatase dephosphorylates PGP to form phosphatidylglycerol (PG). Last, cardiolipin synthase catalyzes the synthesis of cardiolipin by transferring a phosphatidyl group from a second CDP-diacylglycerol to PG. It requires a divalent metal cation cofactor.

References
PMID 15057822, PMID 22673903, PMID 15489334, PMID 15632090